draft (petemeng/metagenomics-best-practices): Heavy Metal Tolerance
Organism: an organism or community that the file does not name
5 reactions and 6 genes.
The model file names no subsystems; reactions are grouped by the subsystem or pathway that their identifiers have in BiGG, VMH, KEGG or MetaCyc, so a group may be only a fragment of its pathway.

1. Cadmium  Cd2  transport out via proton antiport  cytosolexternal
   Cadmium [cytosol] + H+ [periplasm] → Cadmium [extracellular space] + H+ [cytosol]
   Genes: SGB_006__k141_15034_3 and SGB_006__k141_8502_2

2. Cadmium  Cd2  transport out via proton antiport  periplasmexternal
   Cadmium [periplasm] + H+ [periplasm] → Cadmium [extracellular space] + H+ [cytosol]
   Genes: SGB_006__k141_15034_3 and SGB_006__k141_8502_2

3. Copper  Cu2  transport out via proton antiport  periplasm
   Copper [cytosol] + H+ [periplasm] + Potassium [periplasm] → Copper [periplasm] + H+ [cytosol] + Potassium [cytosol]
   Genes: SGB_006__k141_34757_1

4. Zinc  Zn2  transport out via proton antiport  cytosolexternal
   H+ [periplasm] + Zinc [cytosol] → H+ [cytosol] + Zinc [extracellular space]
   Genes: (SGB_006__k141_15034_3 and SGB_006__k141_8502_2) or (SGB_006__k141_9172_6 and SGB_006__k141_9172_7 and SGB_006__k141_9172_8)

5. Zinc  Zn2  transport out via proton antiport  periplasmexternal
   H+ [periplasm] + Zinc [periplasm] → H+ [cytosol] + Zinc [extracellular space]
   Genes: (SGB_006__k141_15034_3 and SGB_006__k141_8502_2) or (SGB_006__k141_9172_6 and SGB_006__k141_9172_7 and SGB_006__k141_9172_8)

Genes: SGB_006__k141_15034_3, SGB_006__k141_8502_2, SGB_006__k141_34757_1, SGB_006__k141_9172_6, SGB_006__k141_9172_7, SGB_006__k141_9172_8